L-methionine biosynthesis II in an organism or community that the file does not name
Subsystem of Core_model_1_0_0_alpha (Subasree514/Flux_Simulations), a genome-scale metabolic model of an organism or community that the file does not name. It holds 3 reactions.

reaction | equation | compartment | EC | gene rule | PMID
HOMOSERKIN_RXN_p: HOMOSERKIN-RXN:Homoserine kinase | HOMO-SER + ATP => O-PHOSPHO-L-HOMOSERINE + H+ + ADP | plastid | 2.7.1.39 | - | -
CYSPH_RXN_p: CYSPH-RXN:NIL | L-Cysteine + O-PHOSPHO-L-HOMOSERINE => L-CYSTATHIONINE + Pi | plastid | 2.5.1.- | - | -
CYSTATHIONINE_BETA_LYASE_RXN_p: CYSTATHIONINE-BETA-LYASE-RXN:Cystathionine β-lyase | L-CYSTATHIONINE + H2O => NH3 + HOMO-CYS + Pyruvate | plastid | 4.4.1.8 | - | -